One subsystem of AGORA2 Bacillus velezensis UCMB5036, a genome-scale metabolic model of Bacillus velezensis UCMB5036, version 2.01: 23 reactions and 24 genes.

1. aspartate kinase, irreversible
   L-aspartate + ATP -> 4-Phospho-L-aspartate + ADP  (cytosol)
   Genes: Bacillus_velezensis_UCMB5036__.RAST.CDS.2629 or Bacillus_velezensis_UCMB5036__.RAST.CDS.376 or Bacillus_velezensis_UCMB5036__.RAST.CDS.1669

2. aspartate-semialdehyde dehydrogenase, EC 1.2.1.11
   L-Aspartate 4-semialdehyde + NADP+ + phosphate <-> 4-Phospho-L-aspartate + H+ + NADPH  (cytosol)
   Genes: Bacillus_velezensis_UCMB5036__.RAST.CDS.1668

3. betaine-aldehyde dehydrogenase, EC 1.2.1.8
   betaine aldehyde + H2O + NAD+ -> glycine betaine + 2 H+ + NADH  (cytosol)
   Genes: Bacillus_velezensis_UCMB5036__.RAST.CDS.2867

4. betaine-aldehyde dehydrogenase, EC 1.2.1.8
   betaine aldehyde + H2O + NADP+ -> glycine betaine + 2 H+ + NADPH  (cytosol)
   Genes: Bacillus_velezensis_UCMB5036__.RAST.CDS.2867

5. homoserine dehydrogenase (NADH), EC 1.1.1.3
   L-homoserine + NAD+ <-> L-Aspartate 4-semialdehyde + H+ + NADH  (cytosol)
   Genes: Bacillus_velezensis_UCMB5036__.RAST.CDS.2997

6. homoserine dehydrogenase (NADPH), EC 1.1.1.3
   L-homoserine + NADP+ <-> L-Aspartate 4-semialdehyde + H+ + NADPH  (cytosol)
   Genes: Bacillus_velezensis_UCMB5036__.RAST.CDS.2997

7. homoserine kinase, EC 2.7.1.39
   ATP + L-homoserine -> ADP + H+ + O-phosphonato-L-homoserine(2-)  (cytosol)
   Genes: Bacillus_velezensis_UCMB5036__.RAST.CDS.2995 or Bacillus_velezensis_UCMB5036__.RAST.CDS.653

8. Threonine Synthase, EC 4.2.3.1
   H2O + O-phosphonato-L-homoserine(2-) -> phosphate + L-threonine  (cytosol)
   Genes: Bacillus_velezensis_UCMB5036__.RAST.CDS.2996

9. L-threonine dehydrogenase, EC 1.1.1.103
   NAD+ + L-threonine -> L-2-amino-3-oxobutanoic acid + H+ + NADH  (cytosol)
   Genes: Bacillus_velezensis_UCMB5036__.RAST.CDS.1692

10. glycine C-acetyltransferase, EC 2.3.1.29
   Acetyl-CoA + Glycine <-> L-2-amino-3-oxobutanoic acid + CoA  (cytosol)
   Genes: Bacillus_velezensis_UCMB5036__.RAST.CDS.1693

11. L-Threonine Deaminase, EC 4.3.1.19
   L-threonine -> 2-Oxobutanoate + Ammonium  (cytosol)
   Genes: Bacillus_velezensis_UCMB5036__.RAST.CDS.2024

12. 3-Phospho-D-glycerateNAD+ 2-oxidoreductase, EC 1.1.1.95
   3-Phospho-D-glycerate + NAD+ <-> 3-phosphonatooxypyruvate(3-) + H+ + NADH  (cytosol)
   Genes: Bacillus_velezensis_UCMB5036__.RAST.CDS.2160

13. Phosphoserine Transaminase, EC 2.6.1.52
   3-phosphonatooxypyruvate(3-) + L-glutamate -> 2-Oxoglutarate + O-Phospho-L-serine  (cytosol)
   Genes: Bacillus_velezensis_UCMB5036__.RAST.CDS.966

14. Phosphoserine Phosphatase (L-Serine), EC 3.1.3.3
   H2O + O-Phospho-L-serine -> phosphate + L-serine  (cytosol)
   Genes: Bacillus_velezensis_UCMB5036__.RAST.CDS.480

15. glycine hydroxymethyltransferase
   L-serine + 5,6,7,8-Tetrahydrofolate -> Glycine + H2O + 5,10-Methylenetetrahydrofolate  (cytosol)
   Genes: Bacillus_velezensis_UCMB5036__.RAST.CDS.3496

16. glycine-cleavage complex, EC 1.4.4.2
   Glycine + H+ + Lipoylprotein -> S-Aminomethyldihydrolipoylprotein + CO2  (cytosol)
   Genes: Bacillus_velezensis_UCMB5036__.RAST.CDS.2332 or Bacillus_velezensis_UCMB5036__.RAST.CDS.2333

17. glycine cleavage complex, EC 2.1.2.10
   S-Aminomethyldihydrolipoylprotein + 5,6,7,8-Tetrahydrofolate -> Dihydrolipolprotein + 5,10-Methylenetetrahydrofolate + Ammonium  (cytosol)
   Genes: Bacillus_velezensis_UCMB5036__.RAST.CDS.3050 and Bacillus_velezensis_UCMB5036__.RAST.CDS.2334

18. glycine-cleavage complex, EC 1.8.1.4
   Dihydrolipolprotein + NAD+ -> H+ + Lipoylprotein + NADH  (cytosol)
   Genes: (unknown gene and Bacillus_velezensis_UCMB5036__.RAST.CDS.3050) or (Bacillus_velezensis_UCMB5036__.RAST.CDS.3050 and Bacillus_velezensis_UCMB5036__.RAST.CDS.2333 and Bacillus_velezensis_UCMB5036__.RAST.CDS.2332)

19. serine-pyruvate aminotransferase, EC 2.6.1.51
   Pyruvate + L-serine <-> L-alanine + 3-hydroxypyruvate  (cytosol)
   Genes: Bacillus_velezensis_UCMB5036__.RAST.CDS.3018 and Bacillus_velezensis_UCMB5036__.RAST.CDS.3018

20. glycerate dehydrogenase, EC 1.1.1.29
   H+ + 3-hydroxypyruvate + NADH <-> D-glycerate + NAD+  (cytosol)
   Genes: Bacillus_velezensis_UCMB5036__.RAST.CDS.3261 or Bacillus_velezensis_UCMB5036__.RAST.CDS.1902

21. Glycerate dehydrogenase (NADP), EC 1.1.1.79, 1.1.1.81
   H+ + 3-hydroxypyruvate + NADPH <-> D-glycerate + NADP+  (cytosol)
   Genes: Bacillus_velezensis_UCMB5036__.RAST.CDS.1902 or Bacillus_velezensis_UCMB5036__.RAST.CDS.3261

22. phosphoserine phosphatase (d_Serine), EC 3.1.3.3
   H2O + D-O-Phosphoserine -> phosphate + D-serine  (cytosol)
   Genes: Bacillus_velezensis_UCMB5036__.RAST.CDS.480

23. d_Serine deaminase, EC 4.3.1.18
   D-serine -> Ammonium + Pyruvate  (cytosol)
   Genes: Bacillus_velezensis_UCMB5036__.RAST.CDS.2230

Subsystem: Glycine, serine, alanine, and threonine metabolism